B3R10 (sirno/niche_expansion_data): Membrane Metabolism
Organism: an organism or community that the file does not name
9 reactions and 1 gene.
The model file names no subsystems; reactions are grouped by the subsystem or pathway that their identifiers have in BiGG, VMH, KEGG or MetaCyc, so a group may be only a fragment of its pathway.

- 3 H+ + (S)-Methylmalonyl-CoA + 2 NADPH + Arachidic acid → CO2 + CoA + H2O + 2 NADP+ + Methyl behenic acid in the cytosol. FASm220, encoded by SEED_fig_6666666_304745_peg_1683.
- 3 H+ + (S)-Methylmalonyl-CoA + 2 NADPH + Methyl behenic acid → CO2 + CoA + H2O + 2 NADP+ + Dimethyl lignoceric acid in the cytosol. FASm240, encoded by SEED_fig_6666666_304745_peg_1683.
- 3 H+ + (S)-Methylmalonyl-CoA + 2 NADPH + Dimethyl lignoceric acid → CO2 + CoA + H2O + 2 NADP+ + Tri-methyl hexacosanoate in the cytosol. FASm260, encoded by SEED_fig_6666666_304745_peg_1683.
- 3 H+ + (S)-Methylmalonyl-CoA + 2 NADPH + Tri-methyl hexacosanoate → CO2 + CoA + H2O + 2 NADP+ + Tetra-methyl octacosanoate in the cytosol. FASm280, encoded by SEED_fig_6666666_304745_peg_1683.
- 2 H+ + 2 Tetra-methyl octacosanoate + Phthiocerol A → 2 H2O + Phthiocerol dimycocerosate A (Mtb) in the cytosol. PDIMAS, no gene assigned.
- 14 H+ + 2 Malonyl-CoA + 2 (S)-Methylmalonyl-CoA + 10 NADPH + Eicosanoyl-ACP (n-C20:0) → 2 CO2 + 4 CoA + 5 H2O + 10 NADP+ + Phthiocerol precursor bound ACP in the cytosol. PREPTHS, no gene assigned.
- H2O + Phthiocerol precursor bound ACP → Acyl carrier protein + H+ + Phthiocerol precursor in the cytosol. PREPHACPH, no gene assigned.
- H+ + Phthiocerol precursor → CO2 + Phthiodolone in the cytosol. PHTHDLS, no gene assigned.
- S-Adenosyl-L-methionine + NADPH + Phthiodolone → S-Adenosyl-L-homocysteine + NADP+ + Phthiocerol A in the cytosol. PHTHS, no gene assigned.